EMBL GEMs Fervidobacterium thailandensis FC2004: Transport, Inner Membrane
Organism: Fervidobacterium thailandensis FC2004
59 reactions and 13 genes.
The model file names no subsystems; reactions are grouped by the subsystem or pathway that their identifiers have in BiGG, VMH, KEGG or MetaCyc, so a group may be only a fragment of its pathway.

1. 1,2 diacylglycerol transport via flipping (periplasm to cytoplasm, n-C12:0) (12DGR120tipp)
   1,2-Diacyl-sn-glycerol (didodecanoyl, n-C12:0) [periplasm] => 1,2-Diacyl-sn-glycerol (didodecanoyl, n-C12:0) [cytosol]

2. 1,2 diacylglycerol transport via flipping (periplasm to cytoplasm, n-C14:0) (12DGR140tipp)
   1,2-Diacyl-sn-glycerol (ditetradecanoyl, n-C14:0) [periplasm] => 1,2-Diacyl-sn-glycerol (ditetradecanoyl, n-C14:0) [cytosol]

3. 1,2 diacylglycerol transport via flipping (periplasm to cytoplasm, n-C16:0) (12DGR160tipp)
   1,2-Diacyl-sn-glycerol (dihexadecanoyl, n-C16:0) [periplasm] => 1,2-Diacyl-sn-glycerol (dihexadecanoyl, n-C16:0) [cytosol]

4. 1,2 diacylglycerol transport via flipping (periplasm to cytoplasm, n-C18:0) (12DGR180tipp)
   1,2-Diacyl-sn-glycerol (dioctadecanoyl, n-C18:0) [periplasm] => 1,2-Diacyl-sn-glycerol (dioctadecanoyl, n-C18:0) [cytosol]

5. 1,2 diacylglycerol transport via flipping (periplasm to cytoplasm, n-C18:1) (12DGR181tipp)
   1,2-Diacyl-sn-glycerol (dioctadec-11-enoyl, n-C18:1) [periplasm] => 1,2-Diacyl-sn-glycerol (dioctadec-11-enoyl, n-C18:1) [cytosol]

6. 2-Acyl-sn-glycero-3-phosphatidate (n-C12:0) transporter via facilitated diffusion (periplasm) (2AGPA120tipp)
   2-dodecanoyl-sn-glycerol 3-phosphate [periplasm] => 2-dodecanoyl-sn-glycerol 3-phosphate [cytosol]

7. 2-Acyl-sn-glycero-3-phosphatidate (n-C14:0) transporter via facilitated diffusion (periplasm) (2AGPA140tipp)
   2-tetradecanoyl-sn-glycerol 3-phosphate [periplasm] => 2-tetradecanoyl-sn-glycerol 3-phosphate [cytosol]

8. 2-Acyl-sn-glycero-3-phosphatidate (n-C16:1) transporter via facilitated diffusion (periplasm) (2AGPA161tipp)
   2-hexadec-9-enoyl-sn-glycerol 3-phosphate [periplasm] => 2-hexadec-9-enoyl-sn-glycerol 3-phosphate [cytosol]

9. 2-Acyl-sn-glycero-3-phosphatidate (n-C18:0) transporter via facilitated diffusion (periplasm) (2AGPA180tipp)
   2-octadecanoyl-sn-glycerol 3-phosphate [periplasm] => 2-octadecanoyl-sn-glycerol 3-phosphate [cytosol]

10. 2-Acyl-sn-glycero-3-phosphatidate (n-C18:1) transporter via facilitated diffusion (periplasm) (2AGPA181tipp)
   2-octadec-11-enoyl-sn-glycerol 3-phosphate [periplasm] => 2-octadec-11-enoyl-sn-glycerol 3-phosphate [cytosol]

11. 2-Acyl-sn-glycero-3-phosphoethanolamine (n-C12:0) transporter via facilitated diffusion (periplasm) (2AGPE120tipp)
   2-Acyl-sn-glycero-3-phosphoethanolamine (n-C12:0) [periplasm] => 2-Acyl-sn-glycero-3-phosphoethanolamine (n-C12:0) [cytosol]

12. 2-Acyl-sn-glycero-3-phosphoethanolamine (n-C14:0) transporter via facilitated diffusion (periplasm) (2AGPE140tipp)
   2-Acyl-sn-glycero-3-phosphoethanolamine (n-C14:0) [periplasm] => 2-Acyl-sn-glycero-3-phosphoethanolamine (n-C14:0) [cytosol]

13. 2-Acyl-sn-glycero-3-phosphoethanolamine (n-C14:1) transporter via facilitated diffusion (periplasm) (2AGPE141tipp)
   2-Acyl-sn-glycero-3-phosphoethanolamine (n-C14:1) [periplasm] => 2-Acyl-sn-glycero-3-phosphoethanolamine (n-C14:1) [cytosol]

14. 2-Acyl-sn-glycero-3-phosphoethanolamine (n-C16:0) transporter via facilitated diffusion (periplasm) (2AGPE160tipp)
   2-Acyl-sn-glycero-3-phosphoethanolamine (n-C16:0) [periplasm] => 2-Acyl-sn-glycero-3-phosphoethanolamine (n-C16:0) [cytosol]

15. 2-Acyl-sn-glycero-3-phosphoethanolamine (n-C18:0) transporter via facilitated diffusion (periplasm) (2AGPE180tipp)
   2-Acyl-sn-glycero-3-phosphoethanolamine (n-C18:0) [periplasm] => 2-Acyl-sn-glycero-3-phosphoethanolamine (n-C18:0) [cytosol]

16. 2-Acyl-sn-glycero-3-phosphoethanolamine (n-C18:1) transporter via facilitated diffusion (periplasm) (2AGPE181tipp)
   2-Acyl-sn-glycero-3-phosphoethanolamine (n-C18:1) [periplasm] => 2-Acyl-sn-glycero-3-phosphoethanolamine (n-C18:1) [cytosol]

17. H+/Isovalerate symport (periplasm) (3MBt2pp)
   H+ [periplasm] + 3-Methylbutanoic acid [periplasm] => H+ [cytosol] + 3-Methylbutanoic acid [cytosol]

18. Adenine transport via proton symport (reversible) (periplasm) (ADEt2rpp)
   Adenine [periplasm] + H+ [periplasm] <=> Adenine [cytosol] + H+ [cytosol]
   Genes: WP_069293856.1

19. D-alanyl-D-alanine (DalaDala) transport via ABC system (periplasm) (ALAALAabcpp)
   ATP [cytosol] + H2O [cytosol] + D-Alanyl-D-alanine [periplasm] => ADP [cytosol] + D-Alanyl-D-alanine [cytosol] + H+ [cytosol] + Phosphate [cytosol]

20. L-arginine transport via ABC system (periplasm) (ARGabcpp), EC 3.6.3.21
   ATP [cytosol] + H2O [cytosol] + L-Arginine [periplasm] => ADP [cytosol] + L-Arginine [cytosol] + H+ [cytosol] + Phosphate [cytosol]
   Genes: WP_069293102.1 and WP_083996623.1

21. Iron (III) transport via ABC system (GTP) (periplasm) (FE3Gabcpp)
   GTP [cytosol] + H2O [cytosol] + Fe3+ [periplasm] => Fe3+ [cytosol] + GDP [cytosol] + H+ [cytosol] + Phosphate [cytosol]
   Genes: WP_069292205.1

22. D-glucuronate transport via proton symport, reversible (periplasm) (GLCURt2rpp)
   D-Glucuronate [periplasm] + H+ [periplasm] <=> D-Glucuronate [cytosol] + H+ [cytosol]
   Genes: WP_069293702.1

23. Glycerol transport via channel (periplasm) (GLYCtpp)
   Glycerol [cytosol] <=> Glycerol [periplasm]
   Genes: none (spontaneous)

24. H2O transport via diffusion (periplasm) (H2Otpp)
   H2O [periplasm] <=> H2O [cytosol]
   Genes: none (spontaneous)

25. L-histidine transport via ABC system (periplasm) (HISabcpp), EC 3.6.3.21
   ATP [cytosol] + H2O [cytosol] + L-Histidine [periplasm] => ADP [cytosol] + H+ [cytosol] + L-Histidine [cytosol] + Phosphate [cytosol]
   Genes: WP_069293102.1 and WP_083996623.1

26. Phosphatidate transport via ABC system (n-C14:0, periplasm) (PA140abcpp)
   ATP [cytosol] + H2O [cytosol] + 1,2-ditetradecanoyl-sn-glycerol 3-phosphate [cytosol] => ADP [cytosol] + H+ [cytosol] + Phosphate [cytosol] + 1,2-ditetradecanoyl-sn-glycerol 3-phosphate [periplasm]
   Genes: WP_069293416.1 or WP_069293528.1

27. Phosphatidate transport via ABC system (n-C16:0, periplasm) (PA160abcpp)
   ATP [cytosol] + H2O [cytosol] + 1,2-dihexadecanoyl-sn-glycerol 3-phosphate [cytosol] => ADP [cytosol] + H+ [cytosol] + Phosphate [cytosol] + 1,2-dihexadecanoyl-sn-glycerol 3-phosphate [periplasm]
   Genes: WP_069293416.1 or WP_069293528.1

28. Phosphatidate transport via ABC system (n-C18:0, periplasm) (PA180abcpp)
   ATP [cytosol] + H2O [cytosol] + 1,2-dioctadecanoyl-sn-glycerol 3-phosphate [cytosol] => ADP [cytosol] + H+ [cytosol] + Phosphate [cytosol] + 1,2-dioctadecanoyl-sn-glycerol 3-phosphate [periplasm]
   Genes: WP_069293416.1 or WP_069293528.1

29. Phosphatidate transport via ABC system (n-C18:1, periplasm) (PA181abcpp)
   ATP [cytosol] + H2O [cytosol] + 1,2-dioctadec-11-enoyl-sn-glycerol 3-phosphate [cytosol] => ADP [cytosol] + H+ [cytosol] + Phosphate [cytosol] + 1,2-dioctadec-11-enoyl-sn-glycerol 3-phosphate [periplasm]
   Genes: WP_069293416.1 or WP_069293528.1

30. Phosphatidylethanolamine transport via ABC system (n-C12:0, periplasm) (PE120abcpp)
   ATP [cytosol] + H2O [cytosol] + Phosphatidylethanolamine (didodecanoyl, n-C12:0) [cytosol] => ADP [cytosol] + H+ [cytosol] + Phosphate [cytosol] + Phosphatidylethanolamine (didodecanoyl, n-C12:0) [periplasm]
   Genes: WP_069292650.1 or WP_069293416.1 or WP_069293528.1

31. Phosphatidylethanolamine transport via ABC system (n-C14:0, periplasm) (PE140abcpp)
   ATP [cytosol] + H2O [cytosol] + Phosphatidylethanolamine (ditetradecanoyl, n-C14:0) [cytosol] => ADP [cytosol] + H+ [cytosol] + Phosphate [cytosol] + Phosphatidylethanolamine (ditetradecanoyl, n-C14:0) [periplasm]
   Genes: WP_069293416.1 or WP_069293528.1

32. Phosphatidylethanolamine transport via ABC system (n-C14:1, periplasm) (PE141abcpp)
   ATP [cytosol] + H2O [cytosol] + Phosphatidylethanolamine (ditetradec-7-enoyl, n-C14:1) [cytosol] => ADP [cytosol] + H+ [cytosol] + Phosphate [cytosol] + Phosphatidylethanolamine (ditetradec-7-enoyl, n-C14:1) [periplasm]
   Genes: WP_069293416.1 or WP_069293528.1

33. Phosphatidylethanolamine transport via ABC system (n-C16:0, periplasm) (PE160abcpp)
   ATP [cytosol] + H2O [cytosol] + Phosphatidylethanolamine (dihexadecanoyl, n-C16:0) [cytosol] => ADP [cytosol] + H+ [cytosol] + Phosphate [cytosol] + Phosphatidylethanolamine (dihexadecanoyl, n-C16:0) [periplasm]
   Genes: WP_069292650.1 or WP_069293416.1 or WP_069293528.1

34. Phosphatidylethanolamine transport via ABC system (n-C18:0, periplasm) (PE180abcpp)
   ATP [cytosol] + H2O [cytosol] + Phosphatidylethanolamine (dioctadecanoyl, n-C18:0) [cytosol] => ADP [cytosol] + H+ [cytosol] + Phosphate [cytosol] + Phosphatidylethanolamine (dioctadecanoyl, n-C18:0) [periplasm]
   Genes: WP_069292650.1 or WP_069293416.1 or WP_069293528.1

35. Phosphatidylethanolamine transport via ABC system (n-C18:1, periplasm) (PE181abcpp)
   ATP [cytosol] + H2O [cytosol] + Phosphatidylethanolamine (dioctadec-11-enoyl, n-C18:1) [cytosol] => ADP [cytosol] + H+ [cytosol] + Phosphate [cytosol] + Phosphatidylethanolamine (dioctadec-11-enoyl, n-C18:1) [periplasm]
   Genes: WP_069292650.1 or WP_069293416.1 or WP_069293528.1

36. Phosphatidylglycerol transport via ABC system (n-C12:0, periplasm) (PG120abcpp)
   ATP [cytosol] + H2O [cytosol] + Phosphatidylglycerol (didodecanoyl, n-C12:0) [cytosol] => ADP [cytosol] + H+ [cytosol] + Phosphate [cytosol] + Phosphatidylglycerol (didodecanoyl, n-C12:0) [periplasm]
   Genes: WP_069293416.1 or WP_069293528.1

37. Phosphatidylglycerol transport via ABC system (n-C14:0, periplasm) (PG140abcpp)
   ATP [cytosol] + H2O [cytosol] + Phosphatidylglycerol (ditetradecanoyl, n-C14:0) [cytosol] => ADP [cytosol] + H+ [cytosol] + Phosphate [cytosol] + Phosphatidylglycerol (ditetradecanoyl, n-C14:0) [periplasm]
   Genes: WP_069293416.1 or WP_069293528.1

38. Phosphatidylglycerol transport via ABC system (n-C16:0, periplasm) (PG160abcpp)
   ATP [cytosol] + H2O [cytosol] + Phosphatidylglycerol (dihexadecanoyl, n-C16:0) [cytosol] => ADP [cytosol] + H+ [cytosol] + Phosphate [cytosol] + Phosphatidylglycerol (dihexadecanoyl, n-C16:0) [periplasm]
   Genes: WP_069293416.1 or WP_069293528.1

39. Phosphatidylglycerol transport via ABC system (n-C16:1, periplasm) (PG161abcpp)
   ATP [cytosol] + H2O [cytosol] + Phosphatidylglycerol (dihexadec-9-enoyl, n-C16:1) [cytosol] => ADP [cytosol] + H+ [cytosol] + Phosphate [cytosol] + Phosphatidylglycerol (dihexadec-9-enoyl, n-C16:1) [periplasm]
   Genes: WP_069293416.1 or WP_069293528.1

40. Phosphatidylglycerol transport via ABC system (n-C18:0, periplasm) (PG180abcpp)
   ATP [cytosol] + H2O [cytosol] + Phosphatidylglycerol (dioctadecanoyl, n-C18:0) [cytosol] => ADP [cytosol] + H+ [cytosol] + Phosphate [cytosol] + Phosphatidylglycerol (dioctadecanoyl, n-C18:0) [periplasm]
   Genes: WP_069293416.1 or WP_069293528.1

41. Phosphatidylglycerol transport via ABC system (n-C18:1, periplasm) (PG181abcpp)
   ATP [cytosol] + H2O [cytosol] + Phosphatidylglycerol (dioctadec-11-enoyl, n-C18:1) [cytosol] => ADP [cytosol] + H+ [cytosol] + Phosphate [cytosol] + Phosphatidylglycerol (dioctadec-11-enoyl, n-C18:1) [periplasm]
   Genes: WP_069293416.1 or WP_069293528.1

42. Phosphatidylglycerophosphate transport via ABC system (n-C12:0, periplasm) (PGP120abcpp)
   ATP [cytosol] + H2O [cytosol] + Phosphatidylglycerophosphate (didodecanoyl, n-C12:0) [cytosol] => ADP [cytosol] + H+ [cytosol] + Phosphate [cytosol] + Phosphatidylglycerophosphate (didodecanoyl, n-C12:0) [periplasm]
   Genes: WP_069292650.1 or WP_069293416.1 or WP_069293528.1

43. Phosphatidylglycerophosphate transport via ABC system (n-C14:0, periplasm) (PGP140abcpp)
   ATP [cytosol] + H2O [cytosol] + Phosphatidylglycerophosphate (ditetradecanoyl, n-C14:0) [cytosol] => ADP [cytosol] + H+ [cytosol] + Phosphate [cytosol] + Phosphatidylglycerophosphate (ditetradecanoyl, n-C14:0) [periplasm]
   Genes: WP_069293416.1 or WP_069293528.1

44. Phosphatidylglycerophosphate transport via ABC system (n-C16:0, periplasm) (PGP160abcpp)
   ATP [cytosol] + H2O [cytosol] + Phosphatidylglycerophosphate (dihexadecanoyl, n-C16:0) [cytosol] => ADP [cytosol] + H+ [cytosol] + Phosphate [cytosol] + Phosphatidylglycerophosphate (dihexadecanoyl, n-C16:0) [periplasm]
   Genes: WP_069292650.1 or WP_069293416.1 or WP_069293528.1

45. Phosphatidylglycerophosphate transport via ABC system (n-C16:1, periplasm) (PGP161abcpp)
   ATP [cytosol] + H2O [cytosol] + Phosphatidylglycerophosphate (dihexadec-9-enoyl, n-C16:1) [cytosol] => ADP [cytosol] + H+ [cytosol] + Phosphate [cytosol] + Phosphatidylglycerophosphate (dihexadec-9-enoyl, n-C16:1) [periplasm]
   Genes: WP_069292650.1 or WP_069293416.1 or WP_069293528.1

46. Phosphatidylglycerophosphate transport via ABC system (n-C18:0, periplasm) (PGP180abcpp)
   ATP [cytosol] + H2O [cytosol] + Phosphatidylglycerophosphate (dioctadecanoyl, n-C18:0) [cytosol] => ADP [cytosol] + H+ [cytosol] + Phosphate [cytosol] + Phosphatidylglycerophosphate (dioctadecanoyl, n-C18:0) [periplasm]
   Genes: WP_069292650.1 or WP_069293416.1 or WP_069293528.1

47. Phosphatidylglycerophosphate transport via ABC system (n-C18:1, periplasm) (PGP181abcpp)
   ATP [cytosol] + H2O [cytosol] + Phosphatidylglycerophosphate (dioctadec-11-enoyl, n-C18:1) [cytosol] => ADP [cytosol] + H+ [cytosol] + Phosphate [cytosol] + Phosphatidylglycerophosphate (dioctadec-11-enoyl, n-C18:1) [periplasm]
   Genes: WP_069292650.1 or WP_069293416.1 or WP_069293528.1

48. Phosphate transport in via three Na+ symporter (periplasm) (PIt7ipp)
   3 Sodium [periplasm] + Phosphate [periplasm] => 3 Sodium [cytosol] + Phosphate [cytosol]

49. Inorganic diphosphatase (one proton translocation) (periplasm) (PPA_1pp), EC 3.6.1.1
   H2O [cytosol] + Diphosphate [cytosol] => 2 Phosphate [cytosol] + H+ [periplasm]
   Genes: WP_069293444.1

50. L-cysteine uptake via ABC system (periplasm) (CYSabcpp), EC 3.6.3.21
   ATP [cytosol] + H2O [cytosol] + L-Cysteine [periplasm] => ADP [cytosol] + L-Cysteine [cytosol] + H+ [cytosol] + Phosphate [cytosol]

51. L-cysteine export via facilitated transport (CYStpp)
   L-Cysteine [cytosol] => L-Cysteine [periplasm]
   Genes: WP_069293188.1

52. D-arabinose transport via proton symport (periplasm) (DARBt2rpp)
   H+ [periplasm] + D Arabinose [periplasm] => H+ [cytosol] + D Arabinose [cytosol]

53. D-arabinose transport via proton antiport (periplasm) (DARBt3ipp)
   H+ [periplasm] + D Arabinose [cytosol] => H+ [cytosol] + D Arabinose [periplasm]
   Genes: WP_069293330.1

54. Glutathione export via ABC system (cytoplasm to periplasm) (GTHRDabc2pp)
   ATP [cytosol] + Reduced glutathione [cytosol] + H2O [cytosol] => ADP [cytosol] + H+ [cytosol] + Phosphate [cytosol] + Reduced glutathione [periplasm]
   Genes: WP_069293901.1

55. Reduced glutathione via ABC system (periplasm) (GTHRDabcpp)
   ATP [cytosol] + H2O [cytosol] + Reduced glutathione [periplasm] => ADP [cytosol] + Reduced glutathione [cytosol] + H+ [cytosol] + Phosphate [cytosol]

56. L-lysine transport via ABC system (periplasm) (LYSabcpp), EC 3.6.3.21
   ATP [cytosol] + H2O [cytosol] + L-Lysine [periplasm] => ADP [cytosol] + H+ [cytosol] + L-Lysine [cytosol] + Phosphate [cytosol]
   Genes: WP_069293102.1 and WP_083996623.1

57. L-lysine transport out via proton antiport (cytoplasm to periplasm) (LYSt3pp)
   L-Lysine [cytosol] + H+ [periplasm] => H+ [cytosol] + L-Lysine [periplasm]

58. Melibiose transport in via symport (periplasm) (MELIBt2pp)
   H+ [periplasm] + Melibiose [periplasm] => H+ [cytosol] + Melibiose [cytosol]
   Genes: WP_069293442.1

59. Melibiose transport in via antiport (periplasm) (MELIBt3ipp)
   Melibiose [cytosol] + H+ [periplasm] => H+ [cytosol] + Melibiose [periplasm]

Genes: WP_069293856.1, WP_069293102.1, WP_083996623.1, WP_069293188.1, WP_069293330.1, WP_069292205.1, WP_069293702.1, WP_069293901.1, WP_069293442.1, WP_069293416.1, WP_069293528.1, WP_069292650.1, WP_069293444.1